Folate biosynthesis - Leptolyngbya sp. 15MV
KEGG pathway lepv00790
Organism: Leptolyngbya sp. 15MV (Prokaryotes > Bacteria > Cyanobacteriota > Leptolyngbya)
Derived from the reference map by orthology, which does not show that the pathway is active here.
Only part of this genome's gene assignments is listed here.
Class: Metabolism > Metabolism of cofactors and vitamins

PreQ1 biosynthesis, GTP => 7-Aminomethyl-7-deazaguanine (module M00988, partly present)
1) GTP => Formamidopyrimidine nucleoside triphosphate. GTP + H2O <=> Formamidopyrimidine nucleoside triphosphate (R00428, EC 3.5.4.16). Catalysed by GTP cyclohydrolase IA: folE (J4558_04420); GTP cyclohydrolase IB: folE2 (J4558_19290).
2) Formamidopyrimidine nucleoside triphosphate => 2,5-Diaminopyrimidine nucleoside triphosphate. Formamidopyrimidine nucleoside triphosphate + H2O <=> 2,5-Diaminopyrimidine nucleoside triphosphate + Formate (R05046, EC 3.5.4.16). Catalysed by GTP cyclohydrolase IA: folE; GTP cyclohydrolase IB: folE2.
3) 2,5-Diaminopyrimidine nucleoside triphosphate <=> 2,5-Diamino-6-(5'-triphosphoryl-3',4'-trihydroxy-2'-oxopentyl)-amino-4-oxopyrimidine (R05048, EC 3.5.4.16). Catalysed by GTP cyclohydrolase IA: folE; GTP cyclohydrolase IB: folE2.
4) 2,5-Diamino-6-(5'-triphosphoryl-3',4'-trihydroxy-2'-oxopentyl)-amino-4-oxopyrimidine => 7,8-Dihydroneopterin 3'-triphosphate. 7,8-Dihydroneopterin 3'-triphosphate + H2O <=> 2,5-Diamino-6-(5'-triphosphoryl-3',4'-trihydroxy-2'-oxopentyl)-amino-4-oxopyrimidine (R04639, EC 3.5.4.16). Catalysed by GTP cyclohydrolase IA: folE; GTP cyclohydrolase IB: folE2.
5) 7,8-Dihydroneopterin 3'-triphosphate => 6-Carboxy-5,6,7,8-tetrahydropterin. Reaction R09959.
6) 6-Carboxy-5,6,7,8-tetrahydropterin => 7-Carboxy-7-carbaguanine. 6-Carboxy-5,6,7,8-tetrahydropterin <=> 7-Carboxy-7-carbaguanine + Ammonia (R10002, EC 4.3.99.3). Catalysed by 7-carboxy-7-deazaguanine synthase: queE (J4558_06215).
7) 7-Carboxy-7-carbaguanine => 7-Cyano-7-carbaguanine. 2 ATP + Ammonia + 7-Carboxy-7-carbaguanine <=> 2 AMP + 2 Diphosphate + 7-Cyano-7-carbaguanine (R09978, EC 6.3.4.20). Catalysed by 7-cyano-7-deazaguanine synthase: queC (J4558_06205), queC (J4558_07500), queC (J4558_20695).
8) 7-Cyano-7-carbaguanine => 7-Aminomethyl-7-carbaguanine. Reaction R07605.

Further reactions
7,8-Dihydroneopterin 3'-triphosphate => 7,8-Dihydroneopterin. 7,8-Dihydroneopterin 3'-triphosphate + 3 H2O <=> 7,8-Dihydroneopterin + 3 Orthophosphate (R04620, EC 3.1.3.1). Catalysed by alkaline phosphatase D: J4558_02145, J4558_02295.
GTP => 2,5-Diamino-6-(5-phospho-D-ribosylamino)pyrimidin-4(3H)-one. GTP + 4 H2O <=> Formate + 2,5-Diamino-6-(5-phospho-D-ribosylamino)pyrimidin-4(3H)-one + 2 Orthophosphate (R00425, EC 3.5.4.25). Catalysed by GTP cyclohydrolase II: ribA (J4558_03560).
(8S)-3',8-Cyclo-7,8-dihydroguanosine 5'-triphosphate => Precursor Z. (8S)-3',8-Cyclo-7,8-dihydroguanosine 5'-triphosphate + H2O <=> Precursor Z + Diphosphate (R11372, EC 4.6.1.17). Catalysed by cyclic pyranopterin monophosphate synthase: moaC (J4558_15000), moaC (J4558_20285).
Molybdopterin => Adenylated molybdopterin. ATP + Molybdopterin <=> Diphosphate + Adenylated molybdopterin (R09726, EC 2.7.7.75). Catalysed by molybdopterin adenylyltransferase: moaB (J4558_00420), moaB (J4558_14325).
Tetrahydrobiopterin => 4a-Hydroxytetrahydrobiopterin. L-Phenylalanine + Tetrahydrobiopterin + Oxygen <=> L-Tyrosine + 4a-Hydroxytetrahydrobiopterin (R07211, EC 1.14.16.1). Catalysed by phenylalanine-4-hydroxylase: phhA (J4558_04715).
